One subsystem of AGORA2 Escherichia coli 541 1, a genome-scale metabolic model of Escherichia coli 541 1, version 2.01: 6 reactions and 6 genes.

1. 4 hydroxybenzoate carboxy lyase phenol forming
   4-hydroxybenzoate + H+ <-> CO2 + Phenol  (cytosol)
   Genes: EC5411_RS08205

2. 4-Nitrophenyl phosphate phosphohydrolase, EC 3.1.3.1, 3.1.3.2, 3.1.3.41
   4-nitrophenyl phosphate(2-) + H2O -> H+ + phosphate + 4-Hydroxynitrobenzene, p-Nitrophenol  (cytosol)
   Genes: EC5411_RS16950 or WP_001446395.1

3. ATP:anthranilate N-adenylyltransferase
   anthranilate + ATP <-> N-Adenylylanthranilate + Diphosphate  (cytosol)
   Genes: EC5411_RS10365

4. 4-aminobenzoate,NADPH:oxygen oxidoreductase (1-hydroxylating, decarboxylating)
   4-Aminobenzoate + 2 H+ + NADPH + O2 -> 4-Aminophenol + CO2 + H2O + NADP+  (cytosol)
   Genes: EC5411_RS09285

5. 4-aminobenzoate,NADH:oxygen oxidoreductase (1-hydroxylating, decarboxylating)
   4-Aminobenzoate + 2 H+ + NADH + O2 -> 4-Aminophenol + CO2 + H2O + NAD+  (cytosol)
   Genes: EC5411_RS09285

6. Acylamide aminohydrolase, EC 3.5.1.4
   Benzamide + H2O -> benzoate + Ammonium  (cytosol)
   Genes: EC5411_RS17745

Genes: EC5411_RS08205, EC5411_RS16950, WP_001446395.1, EC5411_RS10365, EC5411_RS09285, EC5411_RS17745

Subsystem: Aminobenzoate degradation